D-Amino acid metabolism - Chlamydia trachomatis L2b/795
KEGG pathway ctlb00470
Organism: Chlamydia trachomatis L2b/795 (Prokaryotes > Bacteria > Chlamydiota > Chlamydia)
Derived from the reference map by orthology, which does not show that the pathway is active here.
Class: Metabolism > Metabolism of other amino acids

Reactions
- D-Alanine => D-Alanyl-D-alanine. ATP + 2 D-Alanine <=> ADP + Orthophosphate + D-Alanyl-D-alanine (R01150, EC 6.3.2.4). Catalysed by D-alanine-D-alanine ligase: L2B795_00810.
- D-Glutamate => UDP-N-acetylmuramoyl-L-alanyl-D-glutamate. ATP + UDP-N-acetylmuramoyl-L-alanine + D-Glutamate <=> ADP + Orthophosphate + UDP-N-acetylmuramoyl-L-alanyl-D-glutamate (R02783, EC 6.3.2.9). Catalysed by UDP-N-acetylmuramoylalanine--D-glutamate ligase: L2B795_00806.
- LL-2,6-Diaminoheptanedioate <=> meso-2,6-Diaminoheptanedioate (R02735, EC 5.1.1.7). Catalysed by diaminopimelate epimerase: L2B795_00449.
